Metabolic pathways - Neisseria meningitidis 053442 (serogroup C) (part 1 of 6)
KEGG pathway nmn01100
Organism: Neisseria meningitidis 053442 (serogroup C) (Prokaryotes > Bacteria > Betaproteobacteria > Neisseria)
The steps and any description are KEGG's general ones. This genome's genes are matched to them by orthology.
Class: Pathway map

## Fatty acid biosynthesis, elongation (module M00083, complete in this genome)
1. Acetyl-[acyl-carrier protein] + Malonyl-[acyl-carrier protein] <=> Acetoacetyl-[acp]. Acetyl-[acyl-carrier protein] + Malonyl-[acyl-carrier protein] <=> Acetoacetyl-[acp] + CO2 + Acyl-carrier protein (R04355, EC 2.3.1.179). Catalysed by 3-oxoacyl-[acyl-carrier-protein] synthase II: fabF2 (NMCC_1613), fabF1 (NMCC_1926).
2. Acetoacetyl-[acp] <=> (3R)-3-Hydroxybutanoyl-[acyl-carrier protein]. (3R)-3-Hydroxybutanoyl-[acyl-carrier protein] + NADP+ <=> Acetoacetyl-[acp] + NADPH + H+ (R04533, EC 1.1.1.100). Catalysed by 3-oxoacyl-[acyl-carrier protein] reductase: fabG (NMCC_0298).
3. (3R)-3-Hydroxybutanoyl-[acyl-carrier protein] <=> But-2-enoyl-[acyl-carrier protein]. (3R)-3-Hydroxybutanoyl-[acyl-carrier protein] <=> But-2-enoyl-[acyl-carrier protein] + H2O (R04428, EC 4.2.1.59). Catalysed by 3-hydroxyacyl-[acyl-carrier-protein] dehydratase: fabZ (NMCC_1973).
4. But-2-enoyl-[acyl-carrier protein] <=> Butyryl-[acp]. Butyryl-[acp] + NAD+ <=> But-2-enoyl-[acyl-carrier protein] + NADH + H+ (R04429, EC 1.3.1.9). Catalysed by enoyl-[acyl-carrier protein] reductase I: fabI (NMCC_1807). Alternatively: Butyryl-[acp] + NADP+ <=> But-2-enoyl-[acyl-carrier protein] + NADPH + H+ (R04430, EC 1.3.1.10). Catalysed by enoyl-[acyl-carrier protein] reductase I: fabI.
5. Butyryl-[acp] + Malonyl-[acyl-carrier protein] <=> 3-Oxohexanoyl-[acp]. Butyryl-[acp] + Malonyl-[acyl-carrier protein] <=> 3-Oxohexanoyl-[acp] + CO2 + Acyl-carrier protein (R04952, EC 2.3.1.179). Catalysed by 3-oxoacyl-[acyl-carrier-protein] synthase II: fabF2, fabF1.
6. 3-Oxohexanoyl-[acp] <=> (3R)-3-Hydroxyhexanoyl-[acyl-carrier protein]. (3R)-3-Hydroxyhexanoyl-[acyl-carrier protein] + NADP+ <=> 3-Oxohexanoyl-[acp] + NADPH + H+ (R04953, EC 1.1.1.100). Catalysed by 3-oxoacyl-[acyl-carrier protein] reductase: fabG.
7. (3R)-3-Hydroxyhexanoyl-[acyl-carrier protein] <=> trans-Hex-2-enoyl-[acp]. (3R)-3-Hydroxyhexanoyl-[acyl-carrier protein] <=> trans-Hex-2-enoyl-[acp] + H2O (R04954, EC 4.2.1.59). Catalysed by 3-hydroxyacyl-[acyl-carrier-protein] dehydratase: fabZ.
8. trans-Hex-2-enoyl-[acp] <=> Hexanoyl-[acp]. Hexanoyl-[acp] + NAD+ <=> trans-Hex-2-enoyl-[acp] + NADH + H+ (R04955, EC 1.3.1.9). Catalysed by enoyl-[acyl-carrier protein] reductase I: fabI. Alternatively: Hexanoyl-[acp] + NADP+ <=> trans-Hex-2-enoyl-[acp] + NADPH + H+ (R04956, EC 1.3.1.10). Catalysed by enoyl-[acyl-carrier protein] reductase I: fabI.
9. Hexanoyl-[acp] + Malonyl-[acyl-carrier protein] <=> 3-Oxooctanoyl-[acp]. Hexanoyl-[acp] + Malonyl-[acyl-carrier protein] <=> 3-Oxooctanoyl-[acp] + CO2 + Acyl-carrier protein (R04957, EC 2.3.1.179). Catalysed by 3-oxoacyl-[acyl-carrier-protein] synthase II: fabF2, fabF1.
10. 3-Oxooctanoyl-[acp] <=> (3R)-3-Hydroxyoctanoyl-[acyl-carrier protein]. (3R)-3-Hydroxyoctanoyl-[acyl-carrier protein] + NADP+ <=> 3-Oxooctanoyl-[acp] + NADPH + H+ (R04536, EC 1.1.1.100). Catalysed by 3-oxoacyl-[acyl-carrier protein] reductase: fabG.
11. (3R)-3-Hydroxyoctanoyl-[acyl-carrier protein] <=> trans-Oct-2-enoyl-[acp]. (3R)-3-Hydroxyoctanoyl-[acyl-carrier protein] <=> trans-Oct-2-enoyl-[acp] + H2O (R04537, EC 4.2.1.59). Catalysed by 3-hydroxyacyl-[acyl-carrier-protein] dehydratase: fabZ.
12. trans-Oct-2-enoyl-[acp] <=> Octanoyl-[acp]. Octanoyl-[acp] + NAD+ <=> trans-Oct-2-enoyl-[acp] + NADH + H+ (R04958, EC 1.3.1.9). Catalysed by enoyl-[acyl-carrier protein] reductase I: fabI. Alternatively: Octanoyl-[acp] + NADP+ <=> trans-Oct-2-enoyl-[acp] + NADPH + H+ (R04959, EC 1.3.1.10). Catalysed by enoyl-[acyl-carrier protein] reductase I: fabI.
13. Octanoyl-[acp] + Malonyl-[acyl-carrier protein] <=> 3-Oxodecanoyl-[acp]. Octanoyl-[acp] + Malonyl-[acyl-carrier protein] <=> 3-Oxodecanoyl-[acp] + CO2 + Acyl-carrier protein (R04960, EC 2.3.1.179). Catalysed by 3-oxoacyl-[acyl-carrier-protein] synthase II: fabF2, fabF1.
14. 3-Oxodecanoyl-[acp] <=> (3R)-3-Hydroxydecanoyl-[acyl-carrier protein]. (3R)-3-Hydroxydecanoyl-[acyl-carrier protein] + NADP+ <=> 3-Oxodecanoyl-[acp] + NADPH (R04534, EC 1.1.1.100). Catalysed by 3-oxoacyl-[acyl-carrier protein] reductase: fabG.
15. (3R)-3-Hydroxydecanoyl-[acyl-carrier protein] <=> trans-Dec-2-enoyl-[acp]. (3R)-3-Hydroxydecanoyl-[acyl-carrier protein] <=> trans-Dec-2-enoyl-[acp] + H2O (R04535, EC 4.2.1.59). Catalysed by 3-hydroxyacyl-[acyl-carrier-protein] dehydratase: fabZ.
16. trans-Dec-2-enoyl-[acp] <=> Decanoyl-[acp]. Decanoyl-[acp] + NAD+ <=> trans-Dec-2-enoyl-[acp] + NADH + H+ (R04961, EC 1.3.1.9). Catalysed by enoyl-[acyl-carrier protein] reductase I: fabI. Alternatively: Decanoyl-[acp] + NADP+ <=> trans-Dec-2-enoyl-[acp] + NADPH + H+ (R04962, EC 1.3.1.10). Catalysed by enoyl-[acyl-carrier protein] reductase I: fabI.
17. Decanoyl-[acp] + Malonyl-[acyl-carrier protein] <=> 3-Oxododecanoyl-[acp]. Decanoyl-[acp] + Malonyl-[acyl-carrier protein] <=> 3-Oxododecanoyl-[acp] + CO2 + Acyl-carrier protein (R04963, EC 2.3.1.179). Catalysed by 3-oxoacyl-[acyl-carrier-protein] synthase II: fabF2, fabF1.
18. 3-Oxododecanoyl-[acp] <=> (3R)-3-Hydroxydodecanoyl-[acyl-carrier protein]. (3R)-3-Hydroxydodecanoyl-[acyl-carrier protein] + NADP+ <=> 3-Oxododecanoyl-[acp] + NADPH + H+ (R04964, EC 1.1.1.100). Catalysed by 3-oxoacyl-[acyl-carrier protein] reductase: fabG.
19. (3R)-3-Hydroxydodecanoyl-[acyl-carrier protein] <=> trans-Dodec-2-enoyl-[acp]. (3R)-3-Hydroxydodecanoyl-[acyl-carrier protein] <=> trans-Dodec-2-enoyl-[acp] + H2O (R04965, EC 4.2.1.59). Catalysed by 3-hydroxyacyl-[acyl-carrier-protein] dehydratase: fabZ.
20. trans-Dodec-2-enoyl-[acp] <=> Dodecanoyl-[acyl-carrier protein]. Dodecanoyl-[acyl-carrier protein] + NAD+ <=> trans-Dodec-2-enoyl-[acp] + NADH + H+ (R04724, EC 1.3.1.9). Catalysed by enoyl-[acyl-carrier protein] reductase I: fabI. Alternatively: Dodecanoyl-[acyl-carrier protein] + NADP+ <=> trans-Dodec-2-enoyl-[acp] + NADPH + H+ (R04725, EC 1.3.1.10). Catalysed by enoyl-[acyl-carrier protein] reductase I: fabI.
21. Dodecanoyl-[acyl-carrier protein] + Malonyl-[acyl-carrier protein] <=> 3-Oxotetradecanoyl-[acp]. Dodecanoyl-[acyl-carrier protein] + Malonyl-[acyl-carrier protein] <=> 3-Oxotetradecanoyl-[acp] + CO2 + Acyl-carrier protein (R04726, EC 2.3.1.179). Catalysed by 3-oxoacyl-[acyl-carrier-protein] synthase II: fabF2, fabF1.
22. 3-Oxotetradecanoyl-[acp] <=> (3R)-3-Hydroxytetradecanoyl-[acyl-carrier protein]. (3R)-3-Hydroxytetradecanoyl-[acyl-carrier protein] + NADP+ <=> 3-Oxotetradecanoyl-[acp] + NADPH + H+ (R04566, EC 1.1.1.100). Catalysed by 3-oxoacyl-[acyl-carrier protein] reductase: fabG.
23. (3R)-3-Hydroxytetradecanoyl-[acyl-carrier protein] <=> trans-Tetradec-2-enoyl-[acp]. (3R)-3-Hydroxytetradecanoyl-[acyl-carrier protein] <=> trans-Tetradec-2-enoyl-[acp] + H2O (R04568, EC 4.2.1.59). Catalysed by 3-hydroxyacyl-[acyl-carrier-protein] dehydratase: fabZ.
24. trans-Tetradec-2-enoyl-[acp] <=> Tetradecanoyl-[acp]. Tetradecanoyl-[acp] + NAD+ <=> trans-Tetradec-2-enoyl-[acp] + NADH + H+ (R04966, EC 1.3.1.9). Catalysed by enoyl-[acyl-carrier protein] reductase I: fabI. Alternatively: Tetradecanoyl-[acp] + NADP+ <=> trans-Tetradec-2-enoyl-[acp] + NADPH + H+ (R04967, EC 1.3.1.10). Catalysed by enoyl-[acyl-carrier protein] reductase I: fabI.
25. Tetradecanoyl-[acp] + Malonyl-[acyl-carrier protein] <=> 3-Oxohexadecanoyl-[acp]. Tetradecanoyl-[acp] + Malonyl-[acyl-carrier protein] <=> 3-Oxohexadecanoyl-[acp] + CO2 + Acyl-carrier protein (R04968, EC 2.3.1.179). Catalysed by 3-oxoacyl-[acyl-carrier-protein] synthase II: fabF2, fabF1.
26. 3-Oxohexadecanoyl-[acp] <=> (3R)-3-Hydroxypalmitoyl-[acyl-carrier protein]. (3R)-3-Hydroxypalmitoyl-[acyl-carrier protein] + NADP+ <=> 3-Oxohexadecanoyl-[acp] + NADPH + H+ (R04543, EC 1.1.1.100). Catalysed by 3-oxoacyl-[acyl-carrier protein] reductase: fabG.
27. (3R)-3-Hydroxypalmitoyl-[acyl-carrier protein] <=> trans-Hexadec-2-enoyl-[acp]. (3R)-3-Hydroxypalmitoyl-[acyl-carrier protein] <=> trans-Hexadec-2-enoyl-[acp] + H2O (R04544, EC 4.2.1.59). Catalysed by 3-hydroxyacyl-[acyl-carrier-protein] dehydratase: fabZ.
28. trans-Hexadec-2-enoyl-[acp] <=> Hexadecanoyl-[acp]. Hexadecanoyl-[acp] + NAD+ <=> trans-Hexadec-2-enoyl-[acp] + NADH + H+ (R04969, EC 1.3.1.9). Catalysed by enoyl-[acyl-carrier protein] reductase I: fabI. Alternatively: Hexadecanoyl-[acp] + NADP+ <=> trans-Hexadec-2-enoyl-[acp] + NADPH + H+ (R04970, EC 1.3.1.10). Catalysed by enoyl-[acyl-carrier protein] reductase I: fabI.

## Tetrahydrofolate biosynthesis, GTP => THF (module M00126, complete in this genome)
1. GTP <=> Formamidopyrimidine nucleoside triphosphate. GTP + H2O <=> Formamidopyrimidine nucleoside triphosphate (R00428, EC 3.5.4.16). Catalysed by GTP cyclohydrolase IB: NMCC_0766.
2. Formamidopyrimidine nucleoside triphosphate <=> 2,5-Diaminopyrimidine nucleoside triphosphate. Formamidopyrimidine nucleoside triphosphate + H2O <=> 2,5-Diaminopyrimidine nucleoside triphosphate + Formate (R05046, EC 3.5.4.16). Catalysed by GTP cyclohydrolase IB: NMCC_0766.
3. 2,5-Diaminopyrimidine nucleoside triphosphate <=> 2,5-Diamino-6-(5'-triphosphoryl-3',4'-trihydroxy-2'-oxopentyl)-amino-4-oxopyrimidine (R05048, EC 3.5.4.16). Catalysed by GTP cyclohydrolase IB: NMCC_0766.
4. 2,5-Diamino-6-(5'-triphosphoryl-3',4'-trihydroxy-2'-oxopentyl)-amino-4-oxopyrimidine <=> 7,8-Dihydroneopterin 3'-triphosphate. 7,8-Dihydroneopterin 3'-triphosphate + H2O <=> 2,5-Diamino-6-(5'-triphosphoryl-3',4'-trihydroxy-2'-oxopentyl)-amino-4-oxopyrimidine (R04639, EC 3.5.4.16). Catalysed by GTP cyclohydrolase IB: NMCC_0766.
5. 7,8-Dihydroneopterin 3'-triphosphate <=> Dihydroneopterin phosphate. 7,8-Dihydroneopterin 3'-triphosphate + H2O <=> Dihydroneopterin phosphate + Diphosphate (R04638, EC 3.6.1.67). Catalysed by dihydroneopterin triphosphate diphosphatase: ntpA (NMCC_0590).
6. Dihydroneopterin phosphate <=> 7,8-Dihydroneopterin. Reaction R04621. No gene is listed for this step.
7. 7,8-Dihydroneopterin <=> 6-(Hydroxymethyl)-7,8-dihydropterin. 7,8-Dihydroneopterin <=> Glycolaldehyde + 6-(Hydroxymethyl)-7,8-dihydropterin (R03504, EC 4.1.2.25). Catalysed by 7,8-dihydroneopterin aldolase/epimerase/oxygenase: folB (NMCC_0979).
8. 6-(Hydroxymethyl)-7,8-dihydropterin <=> 6-Hydroxymethyl-7,8-dihydropterin diphosphate. ATP + 6-(Hydroxymethyl)-7,8-dihydropterin <=> AMP + 6-Hydroxymethyl-7,8-dihydropterin diphosphate (R03503, EC 2.7.6.3). Catalysed by 2-amino-4-hydroxy-6-hydroxymethyldihydropteridine diphosphokinase: folK (NMCC_0709).
9. From the product of step 7: 6-(Hydroxymethyl)-7,8-dihydropterin <=> Dihydropteroate. 6-(Hydroxymethyl)-7,8-dihydropterin + 4-Aminobenzoate <=> Dihydropteroate + H2O (R03066, EC 2.5.1.15). Catalysed by dihydropteroate synthase: folP (NMCC_1604).
10. From the product of step 8: 6-Hydroxymethyl-7,8-dihydropterin diphosphate <=> Dihydropteroate. 6-Hydroxymethyl-7,8-dihydropterin diphosphate + 4-Aminobenzoate <=> Diphosphate + Dihydropteroate (R03067, EC 2.5.1.15). Catalysed by dihydropteroate synthase: folP.
11. Dihydropteroate <=> Dihydrofolate. ATP + Dihydropteroate + L-Glutamate <=> ADP + Orthophosphate + Dihydrofolate (R02237, EC 6.3.2.12, 6.3.2.17). Catalysed by dihydrofolate synthase / folylpolyglutamate synthase: folC (NMCC_0652).
12. Dihydrofolate <=> Tetrahydrofolate. Tetrahydrofolate + NAD+ <=> Dihydrofolate + NADH + H+ (R00936, EC 1.5.1.3). Catalysed by dihydrofolate reductase: folA (NMCC_1836). Alternatively: Tetrahydrofolate + NADP+ <=> Dihydrofolate + NADPH + H+ (R00939, EC 1.5.1.3). Catalysed by dihydrofolate reductase: folA.

## Pentose phosphate pathway (Pentose phosphate cycle) (module M00004, complete in this genome)
1. beta-D-Glucose 6-phosphate <=> D-Glucono-1,5-lactone 6-phosphate. beta-D-Glucose 6-phosphate + NADP+ <=> D-Glucono-1,5-lactone 6-phosphate + NADPH + H+ (R02736, EC 1.1.1.363, 1.1.1.49). Catalysed by glucose-6-phosphate 1-dehydrogenase: zwf (NMCC_1307). Alternatively: beta-D-Glucose 6-phosphate + NAD+ <=> D-Glucono-1,5-lactone 6-phosphate + NADH + H+ (R10907, EC 1.1.1.363). Catalysed by glucose-6-phosphate 1-dehydrogenase: zwf.
2. D-Glucono-1,5-lactone 6-phosphate <=> 6-Phospho-D-gluconate. D-Glucono-1,5-lactone 6-phosphate + H2O <=> 6-Phospho-D-gluconate (R02035, EC 3.1.1.31). Catalysed by 6-phosphogluconolactonase: pgl (NMCC_1306).
3. 6-Phospho-D-gluconate <=> D-Ribulose 5-phosphate. 6-Phospho-D-gluconate + NADP+ <=> D-Ribulose 5-phosphate + CO2 + NADPH + H+ (R01528, EC 1.1.1.44). Catalysed by 6-phosphogluconate dehydrogenase: gnd (NMCC_0017). Alternatively: 6-Phospho-D-gluconate + NAD+ <=> D-Ribulose 5-phosphate + CO2 + NADH + H+ (R10221, EC 1.1.1.343). Catalysed by 6-phosphogluconate dehydrogenase: gnd.
4. D-Ribulose 5-phosphate <=> D-Xylulose 5-phosphate (R01529, EC 5.1.3.1). Catalysed by ribulose-phosphate 3-epimerase: rpe (NMCC_1125).
5. From the product of step 3: D-Ribulose 5-phosphate <=> D-Ribose 5-phosphate. D-Ribose 5-phosphate <=> D-Ribulose 5-phosphate (R01056, EC 5.3.1.6). Catalysed by ribose 5-phosphate isomerase A: rpiA (NMCC_1416).
6. D-Ribose 5-phosphate + D-Xylulose 5-phosphate <=> Sedoheptulose 7-phosphate + D-Glyceraldehyde 3-phosphate. Sedoheptulose 7-phosphate + D-Glyceraldehyde 3-phosphate <=> D-Ribose 5-phosphate + D-Xylulose 5-phosphate (R01641, EC 2.2.1.1). Catalysed by transketolase: tkt (NMCC_1370).
7. Sedoheptulose 7-phosphate + D-Glyceraldehyde 3-phosphate <=> D-Erythrose 4-phosphate + D-Fructose 6-phosphate (R08575, EC 2.2.1.2). Catalysed by transaldolase: tal (NMCC_1791).
8. D-Erythrose 4-phosphate + D-Xylulose 5-phosphate <=> D-Fructose 6-phosphate + D-Glyceraldehyde 3-phosphate. D-Fructose 6-phosphate + D-Glyceraldehyde 3-phosphate <=> D-Erythrose 4-phosphate + D-Xylulose 5-phosphate (R01067, EC 2.2.1.1). Catalysed by transketolase: tkt.
9. D-Fructose 6-phosphate <=> alpha-D-Glucose 6-phosphate. alpha-D-Glucose 6-phosphate <=> D-Fructose 6-phosphate (R13199, EC 5.3.1.9). Catalysed by glucose-6-phosphate isomerase: pgi1 (NMCC_1303), pgi2 (NMCC_1809).
10. alpha-D-Glucose 6-phosphate <=> beta-D-Glucose 6-phosphate (R02739, EC 5.3.1.9). Catalysed by glucose-6-phosphate isomerase: pgi1, pgi2.

## Citrate cycle (TCA cycle, Krebs cycle) (module M00009, complete in this genome)
1. Acetyl-CoA + Oxaloacetate <=> Citrate. Citrate + CoA <=> Acetyl-CoA + H2O + Oxaloacetate (R00351, EC 2.3.3.1, 2.3.3.5). Catalysed by citrate synthase: gltA (NMCC_0897); 2-methylcitrate synthase: prpC (NMCC_1714).
2. Citrate <=> Isocitrate. Citrate <=> cis-Aconitate + H2O (R01325, EC 4.2.1.3). Catalysed by aconitate hydratase 2 / 2-methylisocitrate dehydratase: acnB (NMCC_1475). Then: Isocitrate <=> cis-Aconitate + H2O (R01900, EC 4.2.1.3). Catalysed by aconitate hydratase 2 / 2-methylisocitrate dehydratase: acnB. Alternatively: Citrate <=> Isocitrate (R01324, EC 4.2.1.3). Catalysed by aconitate hydratase 2 / 2-methylisocitrate dehydratase: acnB.
3. Isocitrate <=> 2-Oxoglutarate. Isocitrate + NADP+ <=> Oxalosuccinate + NADPH + H+ (R01899, EC 1.1.1.42). Catalysed by isocitrate dehydrogenase: icd (NMCC_0861). Then: Oxalosuccinate <=> 2-Oxoglutarate + CO2 (R00268, EC 1.1.1.42). Catalysed by isocitrate dehydrogenase: icd. Alternatively: Isocitrate + NADP+ <=> 2-Oxoglutarate + CO2 + NADPH + H+ (R00267, EC 1.1.1.42). Catalysed by isocitrate dehydrogenase: icd.
4. 2-Oxoglutarate + Enzyme N6-(lipoyl)lysine => [Dihydrolipoyllysine-residue succinyltransferase] S-succinyldihydrolipoyllysine. 2-Oxoglutarate + Thiamin diphosphate <=> 3-Carboxy-1-hydroxypropyl-ThPP + CO2 (R00621, EC 1.2.4.2). Catalysed by 2-oxoglutarate dehydrogenase E1 component: sucA (NMCC_0898). Then: 3-Carboxy-1-hydroxypropyl-ThPP + Enzyme N6-(lipoyl)lysine <=> [Dihydrolipoyllysine-residue succinyltransferase] S-succinyldihydrolipoyllysine + Thiamin diphosphate (R03316, EC 1.2.4.2). Catalysed by 2-oxoglutarate dehydrogenase E1 component: sucA. Alternatively: 2-Oxoglutarate + Enzyme N6-(lipoyl)lysine <=> [Dihydrolipoyllysine-residue succinyltransferase] S-succinyldihydrolipoyllysine + CO2 (R01700, EC 1.2.4.2). Catalysed by 2-oxoglutarate dehydrogenase E1 component: sucA.
5. [Dihydrolipoyllysine-residue succinyltransferase] S-succinyldihydrolipoyllysine => Succinyl-CoA + Enzyme N6-(dihydrolipoyl)lysine. Succinyl-CoA + Enzyme N6-(dihydrolipoyl)lysine <=> CoA + [Dihydrolipoyllysine-residue succinyltransferase] S-succinyldihydrolipoyllysine (R02570, EC 2.3.1.61). Catalysed by 2-oxoglutarate dehydrogenase E2 component (dihydrolipoamide succinyltransferase): sucB (NMCC_0899).
6. Enzyme N6-(dihydrolipoyl)lysine <=> Enzyme N6-(lipoyl)lysine. Enzyme N6-(dihydrolipoyl)lysine + NAD+ <=> Enzyme N6-(lipoyl)lysine + NADH + H+ (R07618, EC 1.8.1.4). Catalysed by dihydrolipoyl dehydrogenase: lpdA2 (NMCC_0890), lpdA3 (NMCC_0900), lpdA (NMCC_1256).
7. Succinyl-CoA <=> Succinate. ATP + Succinate + CoA <=> ADP + Orthophosphate + Succinyl-CoA (R00405, EC 6.2.1.5). Catalysed by succinyl-CoA synthetase alpha subunit: sucD (NMCC_0903); succinyl-CoA synthetase beta subunit: sucC (NMCC_0902).
8. Succinate <=> Fumarate. Quinone + Succinate <=> Hydroquinone + Fumarate (R02164, EC 1.3.5.1). Catalysed by succinate dehydrogenase flavoprotein subunit: sdhA (NMCC_0894); succinate dehydrogenase iron-sulfur subunit: sdhB (NMCC_0895); succinate dehydrogenase cytochrome b subunit: sdhC (NMCC_0892); succinate dehydrogenase membrane anchor subunit: sdhD (NMCC_0893).
9. Fumarate <=> (S)-Malate. (S)-Malate <=> Fumarate + H2O (R01082, EC 4.2.1.2). Catalysed by fumarate hydratase, class I: fumA (NMCC_1519); fumarate hydratase, class II: fumC (NMCC_1371).
10. (S)-Malate <=> Oxaloacetate. (S)-Malate + Quinone <=> Oxaloacetate + Hydroquinone (R00361, EC 1.1.5.4). Catalysed by malate dehydrogenase (quinone): mqo (NMCC_2061).

## Valine/isoleucine biosynthesis, pyruvate => valine / 2-oxobutanoate => isoleucine (module M00019, complete in this genome)
1. Pyruvate <=> (S)-2-Acetolactate. (S)-2-Acetolactate + CO2 <=> 2 Pyruvate (R00226, EC 2.2.1.6). Catalysed by acetolactate synthase I/II/III large subunit: ilvI (NMCC_1480); acetolactate synthase I/III small subunit: ilvH (NMCC_1479).
2. (S)-2-Acetolactate <=> 3-Hydroxy-3-methyl-2-oxobutanoic acid (R05071, EC 1.1.1.86). Catalysed by ketol-acid reductoisomerase: ilvC (NMCC_1477).
3. 3-Hydroxy-3-methyl-2-oxobutanoic acid => (R)-2,3-Dihydroxy-3-methylbutanoate. (R)-2,3-Dihydroxy-3-methylbutanoate + NADP+ <=> 3-Hydroxy-3-methyl-2-oxobutanoic acid + NADPH + H+ (R04440, EC 1.1.1.86). Catalysed by ketol-acid reductoisomerase: ilvC.
* Alternative to steps 2-3: (S)-2-Acetolactate => (R)-2,3-Dihydroxy-3-methylbutanoate. (R)-2,3-Dihydroxy-3-methylbutanoate + NADP+ <=> (S)-2-Acetolactate + NADPH + H+ (R04439, EC 1.1.1.86). Catalysed by ketol-acid reductoisomerase: ilvC.
4. (R)-2,3-Dihydroxy-3-methylbutanoate <=> 3-Methyl-2-oxobutanoic acid. (R)-2,3-Dihydroxy-3-methylbutanoate <=> 3-Methyl-2-oxobutanoic acid + H2O (R04441, EC 4.2.1.9). Catalysed by dihydroxy-acid dehydratase: ilvD (NMCC_1068).
5. 3-Methyl-2-oxobutanoic acid <=> L-Valine. L-Valine + 2-Oxoglutarate <=> 3-Methyl-2-oxobutanoic acid + L-Glutamate (R01214, EC 2.6.1.42). Catalysed by branched-chain amino acid aminotransferase: ilvE (NMCC_1806).
6. New starting compound: 2-Oxobutanoate <=> (S)-2-Aceto-2-hydroxybutanoate. Pyruvate + 2-Oxobutanoate <=> (S)-2-Aceto-2-hydroxybutanoate + CO2 (R08648, EC 2.2.1.6). Catalysed by acetolactate synthase I/II/III large subunit: ilvI; acetolactate synthase I/III small subunit: ilvH.
7. (S)-2-Aceto-2-hydroxybutanoate <=> (R)-3-Hydroxy-3-methyl-2-oxopentanoate (R05069, EC 1.1.1.86). Catalysed by ketol-acid reductoisomerase: ilvC.
8. (R)-3-Hydroxy-3-methyl-2-oxopentanoate => (R)-2,3-Dihydroxy-3-methylpentanoate. (R)-2,3-Dihydroxy-3-methylpentanoate + NADP+ <=> (R)-3-Hydroxy-3-methyl-2-oxopentanoate + NADPH + H+ (R05068, EC 1.1.1.86). Catalysed by ketol-acid reductoisomerase: ilvC.
9. (R)-2,3-Dihydroxy-3-methylpentanoate <=> (S)-3-Methyl-2-oxopentanoic acid. (R)-2,3-Dihydroxy-3-methylpentanoate <=> (S)-3-Methyl-2-oxopentanoic acid + H2O (R05070, EC 4.2.1.9). Catalysed by dihydroxy-acid dehydratase: ilvD.
10. (S)-3-Methyl-2-oxopentanoic acid <=> L-Isoleucine. L-Isoleucine + 2-Oxoglutarate <=> (S)-3-Methyl-2-oxopentanoic acid + L-Glutamate (R02199, EC 2.6.1.42). Catalysed by branched-chain amino acid aminotransferase: ilvE.

## De novo purine biosynthesis, PRPP + glutamine => IMP (module M00048, complete in this genome)
1. 5-Phospho-alpha-D-ribose 1-diphosphate + L-Glutamine <=> 5-Phosphoribosylamine. 5-Phosphoribosylamine + Diphosphate + L-Glutamate <=> L-Glutamine + 5-Phospho-alpha-D-ribose 1-diphosphate + H2O (R01072, EC 2.4.2.14). Catalysed by amidophosphoribosyltransferase: purF (NMCC_0648).
2. 5-Phosphoribosylamine <=> 5'-Phosphoribosylglycinamide. ATP + 5-Phosphoribosylamine + Glycine <=> ADP + Orthophosphate + 5'-Phosphoribosylglycinamide (R04144, EC 6.3.4.13). Catalysed by phosphoribosylamine---glycine ligase: purD (NMCC_2110).
3. 5'-Phosphoribosylglycinamide <=> 5'-Phosphoribosyl-N-formylglycinamide. 10-Formyltetrahydrofolate + 5'-Phosphoribosylglycinamide <=> Tetrahydrofolate + 5'-Phosphoribosyl-N-formylglycinamide (R04325, EC 2.1.2.2). Catalysed by phosphoribosylglycinamide formyltransferase 1: purN (NMCC_1469).
4. 5'-Phosphoribosyl-N-formylglycinamide <=> 2-(Formamido)-N1-(5'-phosphoribosyl)acetamidine. ATP + 5'-Phosphoribosyl-N-formylglycinamide + L-Glutamine + H2O <=> ADP + Orthophosphate + 2-(Formamido)-N1-(5'-phosphoribosyl)acetamidine + L-Glutamate (R04463, EC 6.3.5.3). Catalysed by phosphoribosylformylglycinamidine synthase: purL (NMCC_0209).
5. 2-(Formamido)-N1-(5'-phosphoribosyl)acetamidine <=> Aminoimidazole ribotide. ATP + 2-(Formamido)-N1-(5'-phosphoribosyl)acetamidine <=> ADP + Orthophosphate + Aminoimidazole ribotide (R04208, EC 6.3.3.1). Catalysed by phosphoribosylformylglycinamidine cyclo-ligase: purM (NMCC_1133).
6. Aminoimidazole ribotide <=> 5-Carboxyamino-1-(5-phospho-D-ribosyl)imidazole. ATP + Aminoimidazole ribotide + HCO3- <=> ADP + Orthophosphate + 5-Carboxyamino-1-(5-phospho-D-ribosyl)imidazole (R07404, EC 6.3.4.18). Catalysed by 5-(carboxyamino)imidazole ribonucleotide synthase: purK (NMCC_0963).
7. 5-Carboxyamino-1-(5-phospho-D-ribosyl)imidazole <=> 1-(5-Phospho-D-ribosyl)-5-amino-4-imidazolecarboxylate (R07405, EC 5.4.99.18). Catalysed by 5-(carboxyamino)imidazole ribonucleotide mutase: purE (NMCC_1349).
8. 1-(5-Phospho-D-ribosyl)-5-amino-4-imidazolecarboxylate <=> 1-(5'-Phosphoribosyl)-5-amino-4-(N-succinocarboxamide)-imidazole. ATP + 1-(5-Phospho-D-ribosyl)-5-amino-4-imidazolecarboxylate + L-Aspartate <=> ADP + Orthophosphate + 1-(5'-Phosphoribosyl)-5-amino-4-(N-succinocarboxamide)-imidazole (R04591, EC 6.3.2.6). Catalysed by phosphoribosylaminoimidazole-succinocarboxamide synthase: purC (NMCC_0721).
9. 1-(5'-Phosphoribosyl)-5-amino-4-(N-succinocarboxamide)-imidazole <=> 1-(5'-Phosphoribosyl)-5-amino-4-imidazolecarboxamide. 1-(5'-Phosphoribosyl)-5-amino-4-(N-succinocarboxamide)-imidazole <=> Fumarate + 1-(5'-Phosphoribosyl)-5-amino-4-imidazolecarboxamide (R04559, EC 4.3.2.2). Catalysed by adenylosuccinate lyase: purB (NMCC_1861).
10. 1-(5'-Phosphoribosyl)-5-amino-4-imidazolecarboxamide <=> 1-(5'-Phosphoribosyl)-5-formamido-4-imidazolecarboxamide. 10-Formyltetrahydrofolate + 1-(5'-Phosphoribosyl)-5-amino-4-imidazolecarboxamide <=> Tetrahydrofolate + 1-(5'-Phosphoribosyl)-5-formamido-4-imidazolecarboxamide (R04560, EC 2.1.2.3). Catalysed by phosphoribosylaminoimidazolecarboxamide formyltransferase / IMP cyclohydrolase: purH (NMCC_0926).
11. 1-(5'-Phosphoribosyl)-5-formamido-4-imidazolecarboxamide <=> IMP. IMP + H2O <=> 1-(5'-Phosphoribosyl)-5-formamido-4-imidazolecarboxamide (R01127, EC 3.5.4.10). Catalysed by phosphoribosylaminoimidazolecarboxamide formyltransferase / IMP cyclohydrolase: purH.

## Histidine biosynthesis, PRPP => histidine (module M00026, complete in this genome)
1. 5-Phospho-alpha-D-ribose 1-diphosphate <=> 1-(5-Phospho-D-ribosyl)-ATP. 1-(5-Phospho-D-ribosyl)-ATP + Diphosphate <=> ATP + 5-Phospho-alpha-D-ribose 1-diphosphate (R01071, EC 2.4.2.17). Catalysed by ATP phosphoribosyltransferase: hisG (NMCC_1483); ATP phosphoribosyltransferase regulatory subunit: hisS1 (NMCC_0778).
2. 1-(5-Phospho-D-ribosyl)-ATP <=> Phosphoribosyl-AMP. 1-(5-Phospho-D-ribosyl)-ATP + H2O <=> Phosphoribosyl-AMP + Diphosphate (R04035, EC 3.6.1.31). Catalysed by phosphoribosyl-ATP pyrophosphohydrolase: hisE (NMCC_0549).
3. Phosphoribosyl-AMP <=> 5-(5-Phospho-D-ribosylaminoformimino)-1-(5-phosphoribosyl)-imidazole-4-carboxamide. Phosphoribosyl-AMP + H2O <=> 5-(5-Phospho-D-ribosylaminoformimino)-1-(5-phosphoribosyl)-imidazole-4-carboxamide (R04037, EC 3.5.4.19). Catalysed by phosphoribosyl-AMP cyclohydrolase: hisI (NMCC_0575).
4. 5-(5-Phospho-D-ribosylaminoformimino)-1-(5-phosphoribosyl)-imidazole-4-carboxamide <=> N-(5'-Phospho-D-1'-ribulosylformimino)-5-amino-1-(5''-phospho-D-ribosyl)-4-imidazolecarboxamide (R04640, EC 5.3.1.16). Catalysed by phosphoribosylformimino-5-aminoimidazole carboxamide ribotide isomerase: hisA (NMCC_0577).
5. N-(5'-Phospho-D-1'-ribulosylformimino)-5-amino-1-(5''-phospho-D-ribosyl)-4-imidazolecarboxamide <=> D-erythro-1-(Imidazol-4-yl)glycerol 3-phosphate. N-(5'-Phospho-D-1'-ribulosylformimino)-5-amino-1-(5''-phospho-D-ribosyl)-4-imidazolecarboxamide + L-Glutamine <=> D-erythro-1-(Imidazol-4-yl)glycerol 3-phosphate + 1-(5'-Phosphoribosyl)-5-amino-4-imidazolecarboxamide + L-Glutamate (R04558, EC 4.3.2.10). Catalysed by imidazole glycerol-phosphate synthase subunit HisF: hisF (NMCC_0576); imidazole glycerol-phosphate synthase subunit HisH: hisH (NMCC_0578).
6. D-erythro-1-(Imidazol-4-yl)glycerol 3-phosphate <=> 3-(Imidazol-4-yl)-2-oxopropyl phosphate. D-erythro-1-(Imidazol-4-yl)glycerol 3-phosphate <=> 3-(Imidazol-4-yl)-2-oxopropyl phosphate + H2O (R03457, EC 4.2.1.19). Catalysed by imidazoleglycerol-phosphate dehydratase: hisB (NMCC_1487).
7. 3-(Imidazol-4-yl)-2-oxopropyl phosphate <=> L-Histidinol phosphate. L-Histidinol phosphate + 2-Oxoglutarate <=> 3-(Imidazol-4-yl)-2-oxopropyl phosphate + L-Glutamate (R03243, EC 2.6.1.9). Catalysed by histidinol-phosphate aminotransferase: hisC (NMCC_1486).
8. L-Histidinol phosphate <=> L-Histidinol. L-Histidinol phosphate + H2O <=> L-Histidinol + Orthophosphate (R03013, EC 3.1.3.15). Catalysed by histidinol-phosphatase: NMCC_0994.
9. L-Histidinol <=> L-Histidinal. L-Histidinol + NAD+ <=> L-Histidinal + NADH + H+ (R03012, EC 1.1.1.23). Catalysed by histidinol dehydrogenase: hisD (NMCC_1485).
10. L-Histidinal <=> L-Histidine. L-Histidinal + H2O + NAD+ <=> L-Histidine + NADH + H+ (R01163, EC 1.1.1.23). Catalysed by histidinol dehydrogenase: hisD.

## Lysine biosynthesis, succinyl-DAP pathway, aspartate => lysine (module M00016, complete in this genome)
1. L-Aspartate <=> 4-Phospho-L-aspartate. ATP + L-Aspartate <=> ADP + 4-Phospho-L-aspartate (R00480, EC 2.7.2.4). Catalysed by aspartate kinase: lysC (NMCC_1405).
2. 4-Phospho-L-aspartate <=> L-Aspartate 4-semialdehyde. L-Aspartate 4-semialdehyde + Orthophosphate + NADP+ <=> 4-Phospho-L-aspartate + NADPH + H+ (R02291, EC 1.2.1.11). Catalysed by aspartate-semialdehyde dehydrogenase: asd (NMCC_0105).
3. L-Aspartate 4-semialdehyde <=> (2S,4S)-4-Hydroxy-2,3,4,5-tetrahydrodipicolinate. L-Aspartate 4-semialdehyde + Pyruvate <=> (2S,4S)-4-Hydroxy-2,3,4,5-tetrahydrodipicolinate + H2O (R10147, EC 4.3.3.7). Catalysed by 4-hydroxy-tetrahydrodipicolinate synthase: dapA (NMCC_0872).
4. (2S,4S)-4-Hydroxy-2,3,4,5-tetrahydrodipicolinate <=> 2,3,4,5-Tetrahydrodipicolinate. 2,3,4,5-Tetrahydrodipicolinate + NAD+ + H2O <=> (2S,4S)-4-Hydroxy-2,3,4,5-tetrahydrodipicolinate + NADH + H+ (R04198, EC 1.17.1.8). Catalysed by 4-hydroxy-tetrahydrodipicolinate reductase: dapB (NMCC_1945). Alternatively: 2,3,4,5-Tetrahydrodipicolinate + NADP+ + H2O <=> (2S,4S)-4-Hydroxy-2,3,4,5-tetrahydrodipicolinate + NADPH + H+ (R04199, EC 1.17.1.8). Catalysed by 4-hydroxy-tetrahydrodipicolinate reductase: dapB.
5. 2,3,4,5-Tetrahydrodipicolinate <=> N-Succinyl-2-L-amino-6-oxoheptanedioate. Succinyl-CoA + 2,3,4,5-Tetrahydrodipicolinate + H2O <=> CoA + N-Succinyl-2-L-amino-6-oxoheptanedioate (R04365, EC 2.3.1.117). Catalysed by 2,3,4,5-tetrahydropyridine-2,6-dicarboxylate N-succinyltransferase: dapD (NMCC_1808).
6. N-Succinyl-2-L-amino-6-oxoheptanedioate <=> N-Succinyl-LL-2,6-diaminoheptanedioate. N-Succinyl-LL-2,6-diaminoheptanedioate + 2-Oxoglutarate <=> N-Succinyl-2-L-amino-6-oxoheptanedioate + L-Glutamate (R04475, EC 2.6.1.17). Catalysed by acetylornithine/N-succinyldiaminopimelate aminotransferase: argD (NMCC_1283); N-succinyldiaminopimelate aminotransferase: NMCC_0855.
7. N-Succinyl-LL-2,6-diaminoheptanedioate <=> LL-2,6-Diaminoheptanedioate. N-Succinyl-LL-2,6-diaminoheptanedioate + H2O <=> Succinate + LL-2,6-Diaminoheptanedioate (R02734, EC 3.5.1.18). Catalysed by succinyl-diaminopimelate desuccinylase: dapE (NMCC_1438).
8. LL-2,6-Diaminoheptanedioate <=> meso-2,6-Diaminoheptanedioate (R02735, EC 5.1.1.7). Catalysed by diaminopimelate epimerase: dapF (NMCC_0725).
9. meso-2,6-Diaminoheptanedioate <=> L-Lysine. meso-2,6-Diaminoheptanedioate <=> L-Lysine + CO2 (R00451, EC 4.1.1.20). Catalysed by diaminopimelate decarboxylase: lysA (NMCC_0237).

## Heme biosynthesis, plants and bacteria, glutamate => heme (module M00121, complete in this genome)
1. L-Glutamate <=> L-Glutamyl-tRNA(Glu). tRNA(Glu) + L-Glutamate + ATP <=> L-Glutamyl-tRNA(Glu) + Diphosphate + AMP (R05578, EC 6.1.1.17). Catalysed by glutamyl-tRNA synthetase: gltX (NMCC_0003).
2. L-Glutamyl-tRNA(Glu) <=> (S)-4-Amino-5-oxopentanoate. L-Glutamyl-tRNA(Glu) + NADPH + H+ <=> (S)-4-Amino-5-oxopentanoate + tRNA(Glu) + NADP+ (R04109, EC 1.2.1.70). Catalysed by glutamyl-tRNA reductase: hemA (NMCC_0522).
3. (S)-4-Amino-5-oxopentanoate <=> 5-Aminolevulinate. 5-Aminolevulinate <=> (S)-4-Amino-5-oxopentanoate (R02272, EC 5.4.3.8). Catalysed by glutamate-1-semialdehyde 2,1-aminomutase: hemL (NMCC_0357).
4. 5-Aminolevulinate <=> Porphobilinogen. 2 5-Aminolevulinate <=> Porphobilinogen + 2 H2O (R00036, EC 4.2.1.24). Catalysed by porphobilinogen synthase: hemB (NMCC_0765).
5. Porphobilinogen <=> Hydroxymethylbilane. 4 Porphobilinogen + H2O <=> Hydroxymethylbilane + 4 Ammonia (R00084, EC 2.5.1.61). Catalysed by hydroxymethylbilane synthase: hemC (NMCC_0478).
6. Hydroxymethylbilane <=> Uroporphyrinogen III. Hydroxymethylbilane <=> Uroporphyrinogen III + H2O (R03165, EC 4.2.1.75). Catalysed by uroporphyrinogen-III synthase: hemD (NMCC_0741).
7. Uroporphyrinogen III <=> Coproporphyrinogen III. Uroporphyrinogen III <=> Coproporphyrinogen III + 4 CO2 (R03197, EC 4.1.1.37). Catalysed by uroporphyrinogen decarboxylase: hemE (NMCC_0744).
8. Coproporphyrinogen III <=> Protoporphyrinogen IX. Coproporphyrinogen III + 2 S-Adenosyl-L-methionine <=> Protoporphyrinogen IX + 2 CO2 + 2 L-Methionine + 2 5'-Deoxyadenosine (R06895, EC 1.3.98.3). Catalysed by oxygen-independent coproporphyrinogen III oxidase: hemN (NMCC_1762).
9. Protoporphyrinogen IX <=> Protoporphyrin. Protoporphyrinogen IX + 3 Acceptor <=> Protoporphyrin + 3 Reduced acceptor (R12605, EC 1.3.99.-). Catalysed by protoporphyrinogen IX oxidase: NMCC_1833.
10. Protoporphyrin <=> Heme. Protoporphyrin + Fe2+ <=> Heme + 2 H+ (R00310, EC 4.98.1.1). Catalysed by protoporphyrin/coproporphyrin ferrochelatase: hemH (NMCC_0677).

## Pimeloyl-ACP biosynthesis, BioC-BioH pathway, malonyl-ACP => pimeloyl-ACP (module M00572, complete in this genome)
1. Malonyl-[acyl-carrier protein] <=> Malonyl-[acp] methyl ester. S-Adenosyl-L-methionine + Malonyl-[acyl-carrier protein] <=> S-Adenosyl-L-homocysteine + Malonyl-[acp] methyl ester (R09543, EC 2.1.1.197). Catalysed by malonyl-CoA O-methyltransferase: bioC (NMCC_1668), NMCC_1874.
2. Malonyl-[acp] methyl ester <=> 3-Ketoglutaryl-[acp] methyl ester. Malonyl-[acp] methyl ester + Malonyl-[acyl-carrier protein] <=> 3-Ketoglutaryl-[acp] methyl ester + CO2 + Acyl-carrier protein (R10115, EC 2.3.1.179). Catalysed by 3-oxoacyl-[acyl-carrier-protein] synthase II: fabF2, fabF1.
